A KEGG organism pathway
Organism: Escherichia coli O157:H7 EC4115 (EHEC) (Prokaryotes > Bacteria > Enterobacteria > Escherichia)
Derived from the reference map by orthology, which does not show that the pathway is active here.

[Genes]
mfd (ECH74115_1494): transcription-repair coupling factor [K03723; EC 5.6.2.4]
uvrA (ECH74115_5561): excinuclease ABC, A subunit [K03701]
uvrB (ECH74115_0927): excinuclease ABC, B subunit [K03702]
uvrC (ECH74115_2685): excinuclease ABC, C subunit [K03703]
uvrD (ECH74115_5252): DNA helicase II [K03657; EC 5.6.2.4]
polA (ECH74115_5306): DNA polymerase I [K02335; EC 2.7.7.7]
ligA (ECH74115_3642): DNA ligase, NAD-dependent [K01972; EC 6.5.1.2]
ligB (ECH74115_5017): NAD(+)-dependent DNA ligase LigB [K01972; EC 6.5.1.2]

This pathway is Nucleotide excision repair - Escherichia coli O157:H7 EC4115 (EHEC).
KEGG pathway ecf03420
Class: Genetic Information Processing > Replication and repair
